Exchange and demand reactions in Companilactobacillus farciminis
Subsystem of Lactobacillus farciminis strain CNCM-I-3699-S (Tjmoutinho/Lactobacillus), a genome-scale metabolic model of Companilactobacillus farciminis. It holds 92 reactions.

Boundary reactions, extracellular, both ways: H+; L-methionine R-oxide; Pb; L-alanylglycine; ala-L-Thr-L; PPi; ala-L-glu-L; Salicin; Cd2+; GLUM; D-Fructose; Glycerol-3-phosphate; H2O; L-Glutamate; Na+; Cu2+; D-Mannitol; Cys-Gly; NH3; L-Arginine; Ornithine; Maltose; Glycerol; Gly-Met; Phosphate; L-Methionine; Zn2+; ala-L-asp-L; Sucrose; Dulcose; Gly-Phe; Xylose; D-Methionine; N-Acetyl-D-glucosamine; Butyro-betaine; Gly-Cys; Ursin; LACT; XAN; Gly-Gln; Allantoin; Sorbitol; Cytosine; Mg; D-Mannose; Thiamin; L-Lactate; L-Lysine; BET; Gly-Tyr; fe3; Mn2+; Co2+; ARSENOBETAINE; L-Methionine S-oxide; Cl-; Hg2+; Ala-Leu; gly-asp-L; D-Glucose; TRHL; HYXN; crotonobetaine; gly-pro-L; Gly-Leu; O2; gly-glu-L; Ala-Gln; Uracil; met-L-ala-L; gly-asn-L; K+; Ala-His; CELB; CO2; L-Valine; Sulfate; Menaquinone 7; Adenosine; Folate; ocdca; L-Tryptophan; L-Isoleucine; Spermidine; CoA; NADP; Riboflavin; dGTP; GTP; Ca2+; Heme.
Boundary reactions, cytosol, both ways: Biomass.